MD2 (SystemsBioinformatics/pub-data): Glycolysis
Organism: an organism or community that the file does not name
5 reactions and 6 genes.

- D-Fructose 1,6-bisphosphate ⇌ Dihydroxyacetone phosphate + Glyceraldehyde 3-phosphate in the cytosol. Fructose-bisphosphate aldolase (EC 4.1.2.13), encoded by BP1519.
- Flavin adenine dinucleotide oxidized [cytosol] + D-Gluconate [periplasm] ⇌ 2-Dehydro-D-gluconate [periplasm] + Flavin adenine dinucleotide reduced [cytosol]. GADktpp (EC 1.1.99.3), encoded by BP0692.
- Coenzyme A + Nicotinamide adenine dinucleotide + Pyruvate → Acetyl-CoA + CO2 + Nicotinamide adenine dinucleotide - reduced in the cytosol. Pyruvate dehydrogenase (EC 1.2.1.-, 1.2.1.51, 1.2.4.1, 1.8.1.4, 2.3.1.12), encoded by (BP0993 and BP1126) or BP0993.
- D-Glucose 6-phosphate ⇌ D-Fructose 6-phosphate in the cytosol. Glucose-6-phosphate isomerase (EC 5.3.1.9), encoded by BP3142.
- 6-Phospho-2-dehydro-D-gluconate + Nicotinamide adenine dinucleotide phosphate - reduced ⇌ 6-Phospho-D-gluconate + 2 H+ + Nicotinamide adenine dinucleotide phosphate in the cytosol. Phosphogluconate 2 dehydrogenase (EC 1.1.1.43), encoded by BP3543.